One subsystem of Tropheryma_whipplei_str._Twist_SEED_model (yw595/SEED), a genome-scale metabolic model of Tropheryma whipplei str. Twist: 3 reactions and 2 genes.

1. Acetyl-CoA:D-glucosamine-1-phosphate N-acetyltransferase, EC 2.3.1.4
   Acetyl-CoA + D-Glucosamine1-phosphate -> CoA + H+ + N-Acetyl-D-glucosamine1-phosphate  (cytosol)
   Genes: peg.188

2. UTP:N-acetyl-alpha-D-glucosamine-1-phosphate uridylyltransferase, EC 2.7.7.23
   UTP + N-Acetyl-D-glucosamine1-phosphate <-> PPi + UDP-N-acetylglucosamine  (cytosol)
   Genes: peg.188

3. D-Glucosamine 1-phosphate 1,6-phosphomutase, EC 5.4.2.2
   D-Glucosamine1-phosphate <-> D-Glucosamine phosphate  (cytosol)
   Genes: peg.146

Genes: peg.188, peg.146

Subsystem: Sialic Acid Metabolism